One subsystem of Path2Models BMID000000141648, a genome-scale metabolic model of Corynebacterium ulcerans (strain BR-AD22): 30 reactions and 47 genes.
The model assigns no subsystems; reactions are grouped by the KEGG pathway of their KEGG reaction, so a group may be only a fragment of its pathway. Arrows are two-way because the pipeline did not curate directions.

- H2O + L-cystathionine dizwitterion <-> homocysteine zwitterion + L-serine in the intracellular. L-serine hydro-lyase (adding homocysteine; L-cystathionine-forming) (EC 4.2.1.22), encoded by CULC22_00669.
- homocysteine zwitterion + betaine <-> N,N-dimethylglycine zwitterion + L-methionine zwitterion in the intracellular. Trimethylaminoacetate:L-homosysteine S-methyltransferase (EC 2.1.1.5), encoded by CULC22_01122.
- H2O + O-phospho-L-serine <-> L-serine + phosphate in the intracellular. O-phospho-L-serine phosphohydrolase (EC 3.1.3.2, 3.1.3.26, 3.1.3.3, 3.1.3.8), encoded by CULC22_01839 or MetaCyc_GHG6_1880_MONOMER.
- (6R)-5,10-methylenetetrahydrofolate + H2O + glycine <-> L-serine + (6S)-5,6,7,8-tetrahydrofolate in the intracellular. 5,10-Methylenetetrahydrofolate:glycine hydroxymethyltransferase (EC 2.1.2.1), encoded by CULC22_00787 or CULC22_01556 or MetaCyc_GHG6_805_MONOMER.
- NH4(+) + pyruvate <-> L-serine in the intracellular. L-serine ammonia-lyase (EC 4.2.1.13, 4.3.1.15, 4.3.1.17, 4.3.1.19), encoded by CULC22_00417 or CULC22_01273 or CULC22_01492 or MetaCyc_GHG6_431_MONOMER or MetaCyc_GHG6_1299_MONOMER.
- H2O + D-glyceraldehyde 3-phosphate + L-tryptophan zwitterion <-> L-serine + (1S,2R)-1-C-(indol-3-yl)glycerol 3-phosphate(2-) in the intracellular. L-serine hydro-lyase [adding 1-C-(indol-3-yl)glycerol 3-phosphate; L-tryptophan and glyceraldehyde-3-phosphate-forming] (EC 4.2.1.20), encoded by CULC22_02331 or CULC22_02332 or MetaCyc_GHG6_2379_MONOMER or MetaCyc_GHG6_2380_MONOMER.
- H2O + L-cysteine zwitterion <-> H(+) + L-serine + hydrogen sulfide in the intracellular. L-serine hydro-lyase (adding hydrogen sulfide, L-cysteine-forming) (EC 4.2.1.22, 4.4.1.1), encoded by CULC22_00669.
- L-serine + glyoxylate <-> glycine + 3-hydroxypyruvate in the intracellular. L-Serine:glyoxylate aminotransferase (EC 2.6.1.45), encoded by CULC22_00787.
- CO(2) + S(8)-aminomethyldihydrolipoylprotein <-> glycine + lipoylprotein in the intracellular. glycine:lipoylprotein oxidoreductase (decarboxylating and acceptor-aminomethylating) (EC 1.4.4.2), encoded by CULC22_01555.
- H2O + glycine + dioxygen <-> NH4(+) + hydrogen peroxide + glyoxylate in the intracellular. glycine:oxygen oxidoreductase (deaminating) (EC 1.4.3.19, 1.4.3.3), encoded by MetaCyc_GHG6_1462_MONOMER.
- NH4(+) + 2-oxobutanoate <-> L-threonine zwitterion in the intracellular. L-threonine ammonia-lyase (2-oxobutanoate-forming) (EC 4.3.1.19), encoded by CULC22_01492 or MetaCyc_GHG6_1525_MONOMER.
- O-phosphonato-L-homoserine(2-) + H2O <-> L-threonine zwitterion + phosphate in the intracellular. O-phospho-L-homoserine phosphate-lyase (adding water;L-threonine-forming) (EC 4.2.3.1, 4.2.99.2), encoded by CULC22_01577 or MetaCyc_GHG6_1610_MONOMER.
- 2 H(+) + NADH(2-) + L-2-amino-3-oxobutanoate <-> L-threonine zwitterion + NAD(+) in the intracellular. L-threonine:NAD+ oxidoreductase (EC 1.1.1.103), encoded by MetaCyc_GHG6_2169_MONOMER.
- H2O + betaine aldehyde + NAD(+) <-> 2 H(+) + NADH(2-) + betaine in the intracellular. p-cumic alcohol:NAD+ oxidoreductase (EC 1.2.1.3, 1.2.1.8), encoded by CULC22_02012 or MetaCyc_GHG6_2059_MONOMER.
- H2O + betaine aldehyde + NADP(+) <-> 2 H(+) + betaine + NADPH in the intracellular. p-Cumic alcohol:NADP+ oxidoreductase (EC 1.2.1.8), encoded by CULC22_02012.
- H(+) + NADH(2-) + 3-phospho-hydroxypyruvate <-> 3-phospho-D-glycerate + NAD(+) in the intracellular. 3-Phospho-D-glycerate:NAD+ 2-oxidoreductase (EC 1.1.1.95), encoded by CULC22_00959 or MetaCyc_GHG6_978_MONOMER.
- 3-phospho-D-glycerate <-> 2-phospho-D-glycerate in the intracellular. 2-Phospho-D-glycerate 2,3-phosphomutase (EC 5.4.2.1, 5.4.2.4), encoded by CULC22_00305 or CULC22_01590 or CULC22_01734 or CULC22_02213 or MetaCyc_GHG6_315_MONOMER or MetaCyc_GHG6_1770_MONOMER.
- H(+) + 3-phospho-D-glycerate + ADP <-> D-glycerate + ATP in the intracellular. ATP:(R)-glycerate 3-phosphotransferase (EC 2.7.1.31), encoded by CULC22_01460.
- H(+) + NADH(2-) + L-aspartate 4-semialdehyde <-> L-homoserine zwitterion + NAD(+) in the intracellular. L-Homoserine:NAD+ oxidoreductase (EC 1.1.1.3), encoded by CULC22_00894.
- H(+) + O-phosphonato-L-homoserine(2-) + ADP <-> ATP + L-homoserine zwitterion in the intracellular. ATP:L-homoserine O-phosphotransferase (EC 2.7.1.39), encoded by CULC22_00895 or MetaCyc_GHG6_914_MONOMER.
- H(+) + L-aspartate 4-semialdehyde + NADPH <-> L-homoserine zwitterion + NADP(+) in the intracellular. L-homoserine:NADP+ oxidoreductase (EC 1.1.1.3), encoded by CULC22_00894 or MetaCyc_GHG6_913_MONOMER.
- H(+) + 4-phosphonato-L-aspartic acid(2-) + NADPH <-> L-aspartate 4-semialdehyde + NADP(+) + phosphate in the intracellular. L-Aspartate-4-semialdehyde:NADP+ oxidoreductase (phosphorylating) (EC 1.2.1.11), encoded by CULC22_00221 or MetaCyc_GHG6_229_MONOMER.
- H(+) + betaine aldehyde + NADPH <-> NADP(+) + choline in the intracellular. R08558 (EC 1.1.1.-, 1.1.1.1), encoded by CULC22_02014.
- choline + an oxidized electron acceptor <-> AH2 + betaine aldehyde in the intracellular. choline:acceptor 1-oxidoreductase (EC 1.1.99.1), encoded by CULC22_02014 or MetaCyc_GHG6_2061_MONOMER.
- H(+) + NADH(2-) + betaine aldehyde <-> NAD(+) + choline in the intracellular. R08557 (EC 1.1.1.-, 1.1.1.1, 1.1.99.1), encoded by CULC22_02014.
- H(+) + NADH(2-) + lipoylprotein <-> dihydrolipoylprotein + NAD(+) in the intracellular. dihydrolipoylprotein:NAD+ oxidoreductase (EC 1.8.1.4), encoded by CULC22_00287 or CULC22_00527.
- NH4(+) + dihydrolipoylprotein + (6R)-5,10-methylenetetrahydrofolate <-> (6S)-5,6,7,8-tetrahydrofolate + S(8)-aminomethyldihydrolipoylprotein in the intracellular. S-aminomethyldihydrolipoylprotein:(6S)-tetrahydrofolate aminomethyltransferase (ammonia-forming) (EC 2.1.2.10), encoded by CULC22_01556 or CULC22_00787.
- NH4(+) + hydrogen peroxide + methylglyoxal <-> ammonioacetone + H2O + dioxygen in the intracellular. aminoacetone:oxygen oxidoreductase(deaminating) (EC 1.4.3.21, 1.4.3.4), no gene assigned.
- ATP + L-aspartate(1-) <-> 4-phosphonato-L-aspartic acid(2-) + ADP in the intracellular. ATP:L-aspartate 4-phosphotransferase (EC 2.7.2.4), encoded by CULC22_00219 or MetaCyc_GHG6_227_MONOMER.
- 2-oxoglutarate + O-phospho-L-serine <-> 3-phospho-hydroxypyruvate + L-glutamate in the intracellular. 3-Phosphoserine:2-oxoglutarate aminotransferase (EC 2.6.1.52), encoded by CULC22_00655 or MetaCyc_GHG6_670_MONOMER.

Genes: CULC22_00305, CULC22_01590, CULC22_01734, CULC22_02213, MetaCyc_GHG6_315_MONOMER, MetaCyc_GHG6_1770_MONOMER, CULC22_02014, MetaCyc_GHG6_2061_MONOMER, CULC22_02012, MetaCyc_GHG6_2059_MONOMER, CULC22_01460, CULC22_00959, MetaCyc_GHG6_978_MONOMER, CULC22_00669, CULC22_00219, MetaCyc_GHG6_227_MONOMER, CULC22_00655, MetaCyc_GHG6_670_MONOMER, CULC22_01839, MetaCyc_GHG6_1880_MONOMER, CULC22_00787, CULC22_01556, MetaCyc_GHG6_805_MONOMER, CULC22_01492, MetaCyc_GHG6_1525_MONOMER, CULC22_01577, MetaCyc_GHG6_1610_MONOMER, CULC22_00221, MetaCyc_GHG6_229_MONOMER, CULC22_00417, CULC22_01273, MetaCyc_GHG6_431_MONOMER, MetaCyc_GHG6_1299_MONOMER, CULC22_00895, MetaCyc_GHG6_914_MONOMER, CULC22_01555, CULC22_00894, MetaCyc_GHG6_913_MONOMER, CULC22_00287, CULC22_00527, CULC22_02331, CULC22_02332, MetaCyc_GHG6_2379_MONOMER, MetaCyc_GHG6_2380_MONOMER, CULC22_01122, MetaCyc_GHG6_1462_MONOMER, MetaCyc_GHG6_2169_MONOMER

Subsystem: Glycine, serine and threonine metabolism